Lactobacillus crispatus strain UMNLC1 (Tjmoutinho/Lactobacillus): Fatty acid elongation
Organism: Lactobacillus crispatus
6 reactions and 1 gene.
The model file names no subsystems; reactions are grouped by the subsystem or pathway that their identifiers have in BiGG, VMH, KEGG or MetaCyc, so a group may be only a fragment of its pathway.

1. Hexanoyl-CoA:acetyl-CoA C-acyltransferase (rxn03248_c), EC 2.3.1.16
   Acetyl-CoA + Hexanoyl-CoA <-> CoA + 3-Oxooctanoyl-CoA  (cytosol)
   Genes: 47770__SBML_DOTCSBML_DOT__peg_._44

2. Octanoyl-CoA:acetyl-CoA C-acyltransferase (rxn02680_c), EC 2.3.1.16
   Acetyl-CoA + Octanoyl-CoA <-> CoA + 3-Oxodecanoyl-CoA  (cytosol)
   Genes: 47770__SBML_DOTCSBML_DOT__peg_._44

3. myristoyl-CoA:acetylCoA C-myristoyltransferase (rxn02804_c), EC 2.3.1.155, 2.3.1.16
   Acetyl-CoA + Myristoyl-CoA <-> CoA + 3-Oxopalmitoyl-CoA  (cytosol)
   Genes: 47770__SBML_DOTCSBML_DOT__peg_._44

4. Decanoyl-CoA:acetyl-CoA C-acyltransferase (rxn03243_c), EC 2.3.1.16
   Acetyl-CoA + Decanoyl-CoA <-> CoA + 3-Oxododecanoyl-CoA  (cytosol)
   Genes: 47770__SBML_DOTCSBML_DOT__peg_._44

5. butanoyl-CoA:acetyl-CoA C-butanoyltransferase (rxn00874_c), EC 2.3.1.16, 2.3.1.9
   Acetyl-CoA + Butyryl-CoA <-> CoA + 3-Oxohexanoyl-CoA  (cytosol)
   Genes: 47770__SBML_DOTCSBML_DOT__peg_._44 or 47770__SBML_DOTCSBML_DOT__peg_._44

6. Lauroyl-CoA:acetyl-CoA C-acyltransferase (rxn06510_c), EC 2.3.1.16
   Acetyl-CoA + Lauroyl-CoA <-> CoA + 3-Oxotetradecanoyl-CoA  (cytosol)
   Genes: 47770__SBML_DOTCSBML_DOT__peg_._44